Lactobacillus plantarum strain TL2766 (Tjmoutinho/Lactobacillus), a genome-scale metabolic model of Lactiplantibacillus plantarum: subsystems with one or two reactions
The model file names no subsystems; reactions are grouped by the subsystem or pathway that their identifiers have in BiGG, VMH, KEGG or MetaCyc, so a group may be only a fragment of its pathway.

Biosynthesis of siderophore group nonribosomal peptides
- H2O + Isochorismate -> Pyruvate + 2,3-Dihydroxy-2,3-dihydrobenzoate in the cytosol. Isochorismate pyruvate-hydrolase (EC 3.3.2.1), encoded by 1590_._270_._peg_._778.

Limonene and pinene degradation
- H2O + NAD + trans-2-Methyl-5-isopropylhexa-2,5-dienal <-> NADH + 2 H+ + trans-2-Methyl-5-isopropylhexa-2,5-dienoic acid in the cytosol. trans-2-Methyl-5-isopropylhexa-2,5-dienal dehydrogenase (EC 1.2.1.-), encoded by 1590_._270_._peg_._2691.
- H2O + NAD + cis-2-Methyl-5-isopropylhexa-2,5-dienal <-> NADH + 2 H+ + cis-2-Methyl-5-isopropylhexa-2,5-dienoic acid in the cytosol. cis-2-Methyl-5-isopropylhexa-2,5-dienal dehydrogenase (EC 1.2.1.-), encoded by 1590_._270_._peg_._2691.

S-adenosyl-L-methionine cycle I
- S-Ribosylhomocysteine -> Homocysteine + 4-5-dihydroxy-2-3-pentanedione in the cytosol. S-ribosylhomocysteine lyase (EC 4.4.1.21), encoded by 1590_._270_._peg_._2108.

superpathway of purines degradation in plants
- H2O + H+ + Guanosine <-> NH3 + Xanthosine in the cytosol. Guanosine aminohydrolase (EC 3.5.4.15), encoded by 1590_._270_._peg_._2705.

homospermidine biosynthesis
- Putrescine + Spermidine <-> 1,3-Propanediamine + Homospermidine in the cytosol. Spermidine:putrescine 4-aminobutyltransferase (propane-1,3-diamine-forming) (EC 2.5.1.44, 2.5.1.45), encoded by 1590_._270_._peg_._239.

(aminomethyl)phosphonate degradation
- H2O + PPi -> 2 Phosphate + H+ in the cytosol. diphosphate phosphohydrolase (EC 3.6.1.1), encoded by 1590_._270_._peg_._393.

Tropane, piperidine and pyridine alkaloid biosynthesis
- 2 Putrescine <-> NH3 + Homospermidine in the cytosol. Putrescine:putrescine 4-aminobutyltransferase (ammonia-forming) (EC 2.5.1.44), encoded by 1590_._270_._peg_._239.

Ascorbate and aldarate metabolism
- D-Mucic acid -> H2O + 5-Dehydro-4-deoxy-D-glucarate in the cytosol. galactarate hydro-lyase (5-dehydro-4-deoxy-D-glucarate-forming) (EC 4.2.1.42), encoded by 1590_._270_._peg_._1455.
- Phosphate + H+ + GDP-L-galactose <-> GDP + L-Galactose 1-phosphate in the cytosol. rxn07493 (EC 2.7.7.-, 2.7.7.69), encoded by 1590_._270_._peg_._423.

2-deoxy-D-glucose 6-phosphate degradation
- NAD + 2-Deoxy-D-gluconate <-> NADH + H+ + 3-Dehydro-2-deoxy-D-gluconate in the cytosol. 2-deoxy-D-gluconate 3-dehydrogenase (EC 1.1.1.125), encoded by 1590_._270_._peg_._2548.

Inositol phosphate metabolism
- H2O + Inositol 1-phosphate -> Phosphate + L-Inositol in the cytosol. 1D-myo-Inositol 1-phosphate phosphohydrolase (EC 3.1.3.25), encoded by 1590_._270_._peg_._1863.
- H2O + Inositol 4-phosphate -> Phosphate + L-Inositol in the cytosol. 1D-myo-Inositol 4-phosphate phosphohydrolase (EC 3.1.3.25), encoded by 1590_._270_._peg_._1863.

pyruvate fermentation to opines
- H2O + NAD + beta-Alanopine <-> NADH + Pyruvate + H+ + beta-Alanine in the cytosol. N-(D-1-carboxyethyl)-beta-alanine:NAD+ oxidoreductase (beta-alanine-forming) (EC 1.5.1.26), encoded by 1590_._270_._peg_._419.

L-proline biosynthesis II (from arginine)
- H2O + 2 H+ + Citrulline <-> CO2 + NH3 + Ornithine in the cytosol. L-Citrulline N5-carbamoyldihydrolase (EC 3.5.1.20), encoded by 1590_._270_._peg_._1170 or 1590_._270_._peg_._159 or 1590_._270_._peg_._2516 or 1590_._270_._peg_._2690.

poly(ribitol phosphate) wall teichoic acid biosynthesis I (B. subtilis)
- UDP-N-acetyl-D-mannosamine + Undecaprenyl diphospho N-acetyl-glucosamine <-> UDP + N-Acetyl-beta-D-mannosaminyl-1,4-N-acetyl-D- glucosaminyldiphosphoundecaprenol in the cytosol. UDP-N-acetyl-D-mannosamine:N-acetyl-beta-D-glucosaminyldiphosphoundecaprenol beta-1,4-N-acetylmannosaminyltransferase (EC 2.4.1.187), encoded by 1590_._270_._peg_._2244.

fructan biosynthesis
- 2 Sucrose <-> D-Glucose + 1F-beta-D-Fructosylsucrose in the cytosol. sucrose:sucrose 1'-beta-D-fructosyltransferase (EC 2.4.1.99), encoded by 1590_._270_._peg_._2243 or 1590_._270_._peg_._581.

glycerol degradation I
- Glycerol [cytosol] <-> Glycerol [extracellular]. glycerol transport in/out via diffusion reversible, encoded by 1590_._270_._peg_._1121 or 1590_._270_._peg_._1246 or 1590_._270_._peg_._1440 or 1590_._270_._peg_._2604 or 1590_._270_._peg_._340.

citrate lyase activation
- ATP + Dephospho-CoA <-> Adenine + 2'-(5''-triphosphoribosyl)-3'-dephospho-CoA in the cytosol. ATP:3'-dephospho-CoA 5-triphosphoribosyltransferase (EC 2.4.2.52, 2.7.8.25), encoded by 1590_._270_._peg_._137.

Clavulanic acid biosynthesis
- L-Arginine + Glyceraldehyde3-phosphate <-> Phosphate + H+ + L-N2-(2-Carboxyethyl)arginine in the cytosol. rxn03762 (EC 2.5.1.66), encoded by 1590_._270_._peg_._1012 or 1590_._270_._peg_._1147.

Synthesis and degradation of ketone bodies
- H2O + Acetyl-CoA + Acetoacetyl-CoA -> CoA + H+ + HMG-CoA in the cytosol. acetyl-CoA:acetoacetyl-CoA C-acetyltransferase (thioester-hydrolysing, carboxymethyl-forming) (EC 2.3.3.10, 4.1.3.5), encoded by 1590_._270_._peg_._1739.

Arachidonic acid metabolism
- 2 GSH + 15(S)-HPETE <-> H2O + Oxidized glutathione + 15(S)-HETE in the cytosol. Glutathione: 15-HPETE oxidoreductase (EC 1.11.1.9), encoded by 1590_._270_._peg_._2394.
- 2 GSH + 5(S)-HPETE <-> H2O + Oxidized glutathione + 5-HETE in the cytosol. Glutathione: 5-HPETE oxidoreductase (EC 1.11.1.9), encoded by 1590_._270_._peg_._2394.

Ether lipid metabolism
- CMP + 2 H+ + Plasmenylethanolamine <-> CDPethanolamine + 1-Alkenyl-2-acylglycerol in the cytosol. rxn07261 (EC 2.7.8.1), encoded by 1590_._270_._peg_._1909.
- CDPethanolamine + 1-Alkyl-2-acylglycerol <-> CMP + 2 H+ + 1-Alkyl-2-acylglycerophosphoethanolamine in the cytosol. CDPethanolamine:1-alkyl-2-acylglycerol ethanolaminephosphotransferase (EC 2.7.8.1), encoded by 1590_._270_._peg_._1909.

Lipoic acid metabolism
- ATP + Lipoate <-> PPi + Lipoyl-AMP in the cytosol. ATP:lipoate adenylyltransferase (EC 2.7.7.63), encoded by 1590_._270_._peg_._246 or 1590_._270_._peg_._318.

succinoglycan biosynthesis
- UDP-galactose + Undecaprenylphosphate <-> UMP + alpha-D-Galactosyl-diphosphoundecaprenol in the cytosol. UDP galactose:undecaprenyl-phosphate galactose phosphotransferase (EC 2.7.8.6), encoded by 1590_._270_._peg_._1463 or 1590_._270_._peg_._1485 or 1590_._270_._peg_._1826.

Polycyclic aromatic hydrocarbon degradation
- H2O + NAD + 1-Hydroxy-2-naphthaldehyde <-> NADH + 2 H+ + 1-Hydroxy-2-naphthoate in the cytosol. rxn03921 (EC 1.2.1.-), encoded by 1590_._270_._peg_._2691.
- H2O + NAD + o-Formylbenzoic acid <-> NADH + 2 H+ + Phthalate in the cytosol. 2-formylbenzoate:NAD+ oxidoreductase (EC 1.2.1.78), encoded by 1590_._270_._peg_._2691.

Chloroalkane and chloroalkene degradation
- NAD + trans-3-Chloro-2-propene-1-ol <-> NADH + H+ + 3-Chloroallyl aldehyde in the cytosol. trans-3-Chloro-2-propene-1-ol:NAD+ oxidoreductase (EC 1.1.1.1), encoded by 1590_._270_._peg_._1129 or 1590_._270_._peg_._2299 or 1590_._270_._peg_._2939 or 1590_._270_._peg_._3129 or 1590_._270_._peg_._781.
- NAD + cis-3-Chloro-2-propene-1-ol <-> NADH + H+ + cis-3-Chloroallyl aldehyde in the cytosol. cis-3-Chloro-2-propene-1-ol:NAD+ oxidoreductase (EC 1.1.1.1), encoded by 1590_._270_._peg_._1129 or 1590_._270_._peg_._2299 or 1590_._270_._peg_._2939 or 1590_._270_._peg_._3129 or 1590_._270_._peg_._781.

Flavone and flavonol biosynthesis
- S-Adenosyl-L-methionine + Apigenin <-> S-Adenosyl-homocysteine + H+ + Acacetin in the cytosol. S-Adenosyl-L-methionine:5,7,4'-trihydroxyflavone 4'-O-methyltransferase (EC 2.1.1.75), encoded by 1590_._270_._peg_._2836 or 1590_._270_._peg_._807.

Butanoate metabolism
- ACTN <-> (S)-Acetoin in the cytosol. (R)-Acetoin racemase (EC 5.1.2.4), encoded by 1590_._270_._peg_._746.

rubber biosynthesis
- Isopentenyldiphosphate + Farnesyldiphosphate -> PPi + H+ + trans,trans,cis-Geranylgeranyl diphosphate in the cytosol. Farnesyl diphosphate:Isopentenyl diphosphate farnesyl cistransferase (EC 2.5.1.-), encoded by 1590_._270_._peg_._1725.

Nitrogen metabolism
- H2O + NADP + Nitrite <-> NADPH + H+ + Nitrate in the cytosol. nitrite:NADP+ oxidoreductase (EC 1.7.1.2, 1.7.1.3), encoded by 1590_._270_._peg_._2753.

sophoraflavanone G biosynthesis
- DMAPP + Leachianone G <-> PPi + H+ + Sophoraflavanone G in the cytosol. dimethylallyl-diphosphate:leachianone-G 2''-dimethylallyltransferase (EC 2.5.1.71), encoded by 1590_._270_._peg_._707.

galactitol degradation
- NAD + Galactitol 1-phosphate <-> NADH + L-Tagatose 6-phosphate in the cytosol. galactitol-1-phosphate:NAD+ oxidoreductase (EC 1.1.1.251), encoded by 1590_._270_._peg_._2507.

glycerol degradation V
- Phosphoenolpyruvate + Glycerone <-> Pyruvate + Glycerone-phosphate in the cytosol. Phosphoenolpyruvate:glycerone phosphotransferase (EC 2.7.1.121), encoded by 1590_._270_._peg_._341 or 1590_._270_._peg_._341 or 1590_._270_._peg_._342 or (1590_._270_._peg_._343 or 1590_._270_._peg_._344).

Fatty Acid Degradation
- NAD + 1-Alcohol <-> NADH + H+ + RCHO in the cytosol. primary_alcohol:NAD+ oxidoreductase (EC 1.1.1.1, 1.1.1.71), encoded by 1590_._270_._peg_._1129 or 1590_._270_._peg_._2299 or 1590_._270_._peg_._2939 or 1590_._270_._peg_._3129 or 1590_._270_._peg_._781.
- 2 Acetyl-CoA -> CoA + Acetoacetyl-CoA in the cytosol. Acetyl-CoA:acetyl-CoA C-acetyltransferase (EC 2.3.1.9), no gene assigned.

heterolactic fermentation
- NAD + 6-Phospho-D-gluconate <-> NADH + CO2 + D-Ribulose5-phosphate in the cytosol. rxn11040 (EC 1.1.1.343, 1.1.1.44), encoded by 1590_._270_._peg_._1502 or 1590_._270_._peg_._668.

ATP biosynthesis
- ADP [cytosol] + Phosphate [cytosol] + 4 H+ [extracellular] <-> H2O [cytosol] + ATP [cytosol] + 3 H+ [cytosol]. F(1)-ATPase (EC 3.6.3.14, 7.1.2.2), encoded by 1590_._270_._peg_._1148 and 1590_._270_._peg_._1149 and 1590_._270_._peg_._1150 and 1590_._270_._peg_._1151.

D-Alanine metabolism
- L-Alanine <-> D-Alanine in the cytosol. alanine racemase (EC 5.1.1.1), encoded by 1590_._270_._peg_._1000 or 1590_._270_._peg_._652.
- ATP + 2 D-Alanine -> ADP + Phosphate + H+ + Ala-Ala in the cytosol. D-AlanineD-Alanine ligase (ADP-forming) (EC 6.3.2.4), no gene assigned.

Citrate cycle (TCA cycle)
- L-Malate <-> H2O + Fumarate in the cytosol. (S)-malate hydro-lyase (fumarate-forming) (EC 4.2.1.2), encoded by 1590_._270_._peg_._1386.

Lipopolysaccharide biosynthesis
- CTP + KDO -> PPi + H+ + CMP-KDO in the cytosol. CTP:3-deoxy-D-manno-octulosonate cytidylyltransferase (EC 2.7.7.38), encoded by 1590_._270_._peg_._1724.

superpathway of methylglyoxal degradation
- D-Lactate + Ubiquinone-8 -> Pyruvate + Ubiquinol-8 in the cytosol. D-lactate dehydrogenase (EC 1.1.-.-, 1.1.2.4, 1.1.5.-), encoded by 1590_._270_._peg_._1731 or 1590_._270_._peg_._2020.

aerobic respiration I (cytochrome c)
- NADH + H+ + Ubiquinone-8 -> NAD + Ubiquinol-8 in the cytosol. dihydronicotinamide adenine dinucleotide-coenzyme Q reductase (EC 1.6.5.2, 1.6.5.3, 1.6.5.9), encoded by 1590_._270_._peg_._2316.

dibenzothiophene desulfurization
- H2O + 2'-Hydroxybiphenyl-2-sulfinate <-> Sulfite + 2-Biphenylol in the cytosol. 2'-hydroxybiphenyl-2-sulfinate sulfohydrolase (EC 3.13.1.3), encoded by 1590_._270_._peg_._2418 or 1590_._270_._peg_._2421 or 1590_._270_._peg_._337.

lactose degradation II
- H2O + 3-Ketolactose <-> beta-D-Glucose + 3-Keto-beta-D-galactose in the cytosol. 3-Ketolactose galactohydrolase (EC 3.2.1.23), encoded by 1590_._270_._peg_._2577.

Carotenoid biosynthesis
- Violaxanthin <-> Neoxanthin in the cytosol. violaxanthin-neoxanthin isomerase (epoxide-opening) (EC 5.3.99.9), encoded by 1590_._270_._peg_._2215 or 1590_._270_._peg_._2840.
- 9'-cis-Neoxanthin <-> 9-cis-Violaxanthin in the cytosol. violaxanthin-neoxanthin isomerase (epoxide-opening) (EC 5.3.99.9), encoded by 1590_._270_._peg_._2215 or 1590_._270_._peg_._2840.

Cyanoamino acid metabolism
- (Z)-Phenylacetaldehyde oxime <-> H2O + Benzyl cyanide in the cytosol. (Z)-phenylacetaldehyde-oxime hydro-lyase (EC 4.99.1.7), encoded by 1590_._270_._peg_._1000.

ophiobolin F biosynthesis
- Isopentenyldiphosphate + Geranylgeranyl diphosphate -> PPi + H+ + pendp in the cytosol. geranylgeranyl-diphosphate:isopentenyl-diphosphate transtransferase (EC 2.5.1.81), encoded by 1590_._270_._peg_._1340 or 1590_._270_._peg_._1341.

Metabolism of xenobiotics by cytochrome P450
- NADH + H+ + Chloral hydrate <-> H2O + NAD + Trichloroethanol in the cytosol. Trichloroethanol:NAD+ oxidoreductase (EC 1.1.1.1), encoded by 1590_._270_._peg_._1129 or 1590_._270_._peg_._2299 or 1590_._270_._peg_._2939 or 1590_._270_._peg_._3129 or 1590_._270_._peg_._781.

Glycosphingolipid biosynthesis - ganglio series
- CMP-N-acetylneuraminate + GM3 <-> CMP + H+ + GD3 in the cytosol. CMP-N-acetylneuraminate:alpha-N-acetylneuraminyl-2,3-beta-D-galactoside alpha-2,8-N-acetylneuraminyltransferase (EC 2.4.99.8), encoded by 1590_._270_._peg_._728.
- H2O + GM1 <-> Galactose + GM2 in the cytosol. D-Galactosyl-N-acetyl-D-galactosaminyl-(N-acetylneuraminyl)-D- galactosyl-D-glucosylceramide galactohydrolase (EC 3.2.1.23), encoded by 1590_._270_._peg_._2577.

Benzoate degradation
- H+ + 4-Carboxymuconolactone -> CO2 + 3-oxoadipate-enol-lactone in the cytosol. 4-Carboxymuconolactone carboxy-lyase (EC 4.1.1.44), encoded by 1590_._270_._peg_._2866 or 1590_._270_._peg_._3108.
- H2O + NADP + CO2 + Quinol -> NADPH + O2 + 2 H+ + 4-Hydroxybenzoate in the cytosol. 4-hydroxybenzoate,NADPH:oxygen oxidoreductase (1-hydroxylating, decarboxylating) (EC 1.14.13.64), no gene assigned.

L-methionine salvage from L-homocysteine
- Homocysteine + S-Methyl-L-methionine <-> 2 L-Methionine + H+ in the cytosol. S-methylmethionine homocysteine transmethylase (EC 2.1.1.10), encoded by 1590_._270_._peg_._489.

Zeatin biosynthesis
- ATP + DMAPP <-> PPi + H+ + Isopentenyl-ATP in the cytosol. 2-Isopentenyl-diphosphate:ATP delta2-isopentenyltransferase (EC 2.5.1.-, 2.5.1.112), encoded by 1590_._270_._peg_._2732.
- ADP + DMAPP <-> PPi + H+ + Isopentenyl-ADP in the cytosol. 2-Isopentenyl-diphosphate:ADP delta2-isopentenyltransferase (EC 2.5.1.-, 2.5.1.112), encoded by 1590_._270_._peg_._2732.

L-lysine biosynthesis V
- NADPH + H+ + N2-Acetyl-L-aminoadipyl-delta-phosphate -> NADP + Phosphate + N2-Acetyl-L-aminoadipate semialdehyde in the cytosol. rxn04658 (EC 1.2.1.-), encoded by 1590_._270_._peg_._2691.

Sesquiterpenoid and triterpenoid biosynthesis
- Farnesyldiphosphate <-> PPi + H+ + alpha-Farnesene in the cytosol. (2E,6E)-farnesyl-diphosphate lyase [(3E,6E)-alpha-farnesene-forming] (EC 4.2.3.46), encoded by 1590_._270_._peg_._1711.

Drug metabolism - other enzymes
- PRPP + 5-FU <-> PPi + 5-Fluorouridine monophosphate in the cytosol. 5-fluorouridine monophosphate:diphosphate phospho-alpha-D-ribosyl-transferase (EC 2.4.2.10), encoded by 1590_._270_._peg_._309.
- H2O + H+ + 5'-Deoxy-5-fluorocytidine <-> NH3 + Doxifluridine in the cytosol. 5'-deoxy-5-fluorocytidine aminohydrolase (EC 3.5.4.5), encoded by 1590_._270_._peg_._725.

Styrene degradation
- H2O + Acrylamide -> NH3 + Acrylate in the cytosol. AMID5 (EC 3.5.1.4), encoded by 1590_._270_._peg_._1065.

C5-Branched dibasic acid metabolism
- CO2 + 2-Oxobutyrate <-> H+ + Methyloxaloacetate in the cytosol. methyloxaloacetate carboxy-lyase (2-oxobutanoate-forming) (EC 4.1.1.3), encoded by 1590_._270_._peg_._842.

Tyrosine metabolism
- O2 + 2 p-hydroxyphenylpyruvate <-> 2 CO2 + 2 4-Hydroxyphenylacetate in the cytosol. 4-Hydroxyphenylpyruvate:oxygen oxidoreductase (decarboxylating) (EC 1.2.3.13), encoded by 1590_._270_._peg_._2039 or 1590_._270_._peg_._2041 or 1590_._270_._peg_._235 or 1590_._270_._peg_._2477 or 1590_._270_._peg_._2479.
- NAD + 3,4-Dihydroxyphenylethyleneglycol <-> NADH + H+ + 3,4-Dihydroxymandelaldehyde in the cytosol. 3,4-Dihydroxyphenylethyleneglycol:NAD+ oxidoreductase (EC 1.1.1.1), encoded by 1590_._270_._peg_._1129 or 1590_._270_._peg_._2299 or 1590_._270_._peg_._2939 or 1590_._270_._peg_._3129 or 1590_._270_._peg_._781.

sedoheptulose bisphosphate bypass
- ATP + Sedoheptulose7-phosphate <-> ADP + H+ + Sedoheptulose 1,7-bisphosphate in the cytosol. ATP:Sedoheptulose 7-phosphate 1-phosphotransferase (EC 2.7.1.11), encoded by 1590_._270_._peg_._551 or (1590_._270_._peg_._1300 or 1590_._270_._peg_._1542).

pentose phosphate pathway (oxidative branch) I
- NADP + D-glucose-6-phosphate <-> NADPH + H+ + 6-phospho-D-glucono-1-5-lactone in the cytosol. D-glucose-6-phosphate:NADP+ 1-oxidoreductase (EC 1.1.1.363, 1.1.1.49), encoded by 1590_._270_._peg_._275.

superpathway of pentose and pentitol degradation
- D-Arabinonate <-> H2O + 2-Dehydro-3-deoxy-D-xylonate in the cytosol. D-Arabinonate hydro-lyase (EC 4.2.1.5), encoded by 1590_._270_._peg_._364.

enterobacterial common antigen biosynthesis
- UDP-N-acetylglucosamine + Undecaprenylphosphate -> UMP + Undecaprenyl diphospho N-acetyl-glucosamine in the cytosol. UDP-N-acetyl-D-glucosamine:undecaprenyl-phosphate N-acetyl-D-glucosamine phosphotransferase (EC 2.7.8.33), no gene assigned.

L-leucine degradation I
- NAD + CoA + 4MOP -> NADH + CO2 + Isovaleryl-CoA in the cytosol. 4-methyl-2-oxopentanoate:NAD+ oxidoreductase (CoA-mehtylpropanoylating) (EC 1.2.1.25), no gene assigned.

L-isoleucine degradation I
- NAD + CoA + 3MOP -> NADH + CO2 + 2-Methylbutyryl-CoA in the cytosol. (S)-3-methyl-2-oxopentanoate:NAD+ 2-oxidoreductase (CoA-methylbutanoylating) (EC 1.2.1.-, 1.2.1.25), no gene assigned.

superpathway of ergosterol biosynthesis I
- NADP + 2 PPi + H+ + Supraene -> NADPH + 2 Farnesyldiphosphate in the cytosol. Squalene synthase (EC 2.5.1.21), no gene assigned.